One subsystem of 763034.3 (emmamglass/ProbioticsAndWomensHealth), a genome-scale metabolic model of Bacteroides fluxus YIT 12057: 10 reactions and 13 genes.
The model file names no subsystems; reactions are grouped by the subsystem or pathway that their identifiers have in BiGG, VMH, KEGG or MetaCyc, so a group may be only a fragment of its pathway.
Identifiers like bzg:C4H11_12345 are KEGG genes, often of other species, which seem to stand in for this genome's matching genes.

reaction | equation | compartment | EC | gene rule | PMID
SN38 glucuronide glucuronosohydrolase | SN-38G + H2O <=> SN-38 + beta-D-Glucuronic acid | cytosol | 3.2.1.31 | bzg:C4H11_12345 | -
5-fluorouridine:phosphate alpha-D-ribosyltransferase | Ribose 1-phosphate + 5-FU => 5-Fluorouridine + Phosphate | cytosol | 2.4.2.3 | bhl:Bache_1651 | -
ATP:5-fluorouridine 5'-phosphotransferase | ATP + 5-Fluorouridine <=> 5-Fluorouridine monophosphate + ADP + H+ | cytosol | 2.7.1.48 | bhl:Bache_0960 or bun:Bun01g_35540 | -
6-Methylthiopurine 5'-Monophosphate Ribonucleotide:Diphosphate Phospho-D-Ribosyltransferase | 6-Methylmercaptopurine + PRPP <=> 6-Methylthioinosine-5'-monophosphate + PPi + H+ | cytosol | 2.4.2.8 | bhl:Bache_1425 or paeu:BN889_05176 | -
6-Thioinosine 5'-Monophosphate:Diphosphate Phospho-D-Ribosyltransferase | Mercaptopurine + PRPP <=> 6-Thioinosine 5'-monophosphate + PPi + H+ | cytosol | 2.4.2.8 | bhl:Bache_1425 or paeu:BN889_05176 | -
6-thioinosine 5'-monophosphate:NAD+ oxidoreductase | H2O + NAD + 6-Thioinosine 5'-monophosphate <=> 6-Thioxanthine 5'-monophosphate + NADH + H+ | cytosol | 1.1.1.205 | bhl:Bache_0193 or moi:MOVS_07315 or crd:CRES_1815 | -
6-Thioxanthine 5'-Monophosphate:L-Glutamine Amido-Ligase (Amp-Forming) | 6-Thioxanthine 5'-monophosphate + H2O + ATP + L-Glutamine <=> 6-Thioguanosine monophosphate + PPi + AMP + L-Glutamate + 3 H+ | cytosol | 6.3.5.2 | bun:Bun01g_17250 or bun:Bun01g_17240 | -
6-Thioguanosine Monophosphate:Diphosphate Phospho-D-Ribosyltransferase | Thioguanine + PRPP <=> PPi + H+ + 6-Thioguanosine monophosphate | cytosol | 2.4.2.8 | bhl:Bache_1425 or paeu:BN889_05176 | -
5'-deoxy-5-fluorocytidine aminohydrolase | 5'-Deoxy-5-fluorocytidine + H2O + H+ <=> Doxifluridine + NH3 | cytosol | 3.5.4.5 | bhf:C3V43_01380 | -
ATP:5-fluorodeoxyuridine 5'-phosphotransferase | Floxuridine + ATP <=> 5-Fluorodeoxyuridine monophosphate + ADP + H+ | cytosol | 2.7.1.21 | bun:Bun01g_14450 | -

Subsystem: Drug metabolism - other enzymes